Methane metabolism in Acinetobacter haemolyticus CIP 64 3
Subsystem of AGORA2 Acinetobacter haemolyticus CIP 64 3, a genome-scale metabolic model of Acinetobacter haemolyticus CIP 64 3, version 2.01. It holds 5 reactions and 3 genes.

reaction | equation | compartment | EC | gene rule | PMID
FALDGAT: alpha,beta-Dihydroxyethyl-TPP:formaldehyde glycolaldehydetransferase | alpha,beta-Dihydroxyethyl-ThDP + formaldehyde <=> glycerone + H+ + Thiamine diphosphate | cytosol | - | WP_005086880.1 | -
X5PGAT: D-Xylulose-5-phosphate:formaldehyde glycolaldehydetransferase | formaldehyde + D-xylulose 5-phosphate(2-) <=> glycerone + Glyceraldehyde 3-phosphate | cytosol | - | WP_005086880.1 | -
FALDH2: formaldehyde dehydrogenase | hydroxymethylglutathione + NAD+ <=> S-formylglutathionate(1-) + H+ + NADH | cytosol | 1.1.1, 1.1.1.284 | F927_RS00780 | -
SHMGTyOX: S-(hydroxymethyl)glutathione:NADP+ oxidoreductase | S-(hydroxymethyl)glutathione(1-) + NADP+ <=> S-formylglutathionate(1-) + H+ + NADPH | cytosol | 1.1.1.284 | F927_RS00780 | -
PSLACL: (2R)-O-phospho-3-sulfolactate sulfo-lyase | (2R)-O-phospho-3-sulfolactic acid <=> H+ + Phosphoenolpyruvate + Sulfite | cytosol | 4.4.1.19 | DS737_RS05130 [WP_004640010.1] | -